One subsystem of Lactobacillus rhamnosus strain 979_LRHA (Tjmoutinho/Lactobacillus), a genome-scale metabolic model of Lacticaseibacillus rhamnosus: 3 reactions and 4 genes.
The model file names no subsystems; reactions are grouped by the subsystem or pathway that their identifiers have in BiGG, VMH, KEGG or MetaCyc, so a group may be only a fragment of its pathway.

- ATP + Acetate <=> ADP + Acetylphosphate in the cytosol. ATP:acetate phosphotransferase (EC 2.7.2.1, 2.7.2.15), encoded by 47715__SBML_DOTsSBML_DOT__peg_._1474 or 47715__SBML_DOTsSBML_DOT__peg_._2362.
- Phosphate + Acetyl-CoA <=> CoA + Acetylphosphate in the cytosol. acetyl-CoA:phosphate acetyltransferase (EC 2.3.1.8), encoded by 47715__SBML_DOTsSBML_DOT__peg_._412.
- L-Arginine + Taurine <=> Ornithine + Taurocyamine in the cytosol. L-arginine:taurine amidinotransferase (EC 2.1.4.1), encoded by 47715__SBML_DOTsSBML_DOT__peg_._91.

Genes: 47715__SBML_DOTsSBML_DOT__peg_._1474, 47715__SBML_DOTsSBML_DOT__peg_._2362, 47715__SBML_DOTsSBML_DOT__peg_._91, 47715__SBML_DOTsSBML_DOT__peg_._412

Subsystem: Taurine and hypotaurine metabolism